115711.10 (emmamglass/Bacterial_Pathogens_GENRE_Database): Folate biosynthesis
Organism: Chlamydia pneumoniae AR39
11 reactions and 4 genes.
The model file names no subsystems; reactions are grouped by the subsystem or pathway that their identifiers have in BiGG, VMH, KEGG or MetaCyc, so a group may be only a fragment of its pathway.
Gene identifiers with a prefix, such as cpn:CPn0757, appear to be sequence matches in KEGG and can belong to other species.

reaction | equation | compartment | EC | gene rule | PMID
rxn30368_c: Dihydroneopterin Aldolase | Dihydroneopterin <-> Glycolaldehyde + 6-hydroxymethyl dihydropterin | cytosol | 4.1.2.25 | cpn:CPn0757 | -
rxn30396_c: 2-amino-4-hydroxy-6-hydroxymethyldihydropteridine diphosphokinase | ATP + 6-hydroxymethyl dihydropterin <-> 2-Amino-4-hydroxy-6-hydroxymethyl-7-8-dihydropteridinediphosphate + AMP + 2 H+ | cytosol | 2.7.6.3 | cpn:CPn0758 | -
rxn30380_c: (2-amino-4-hydroxy-7,8-dihydropteridin-6-yl)methyl-diphosphate:4-aminobenzoate 2-amino-4-hydroxydihydropteridine-6-methenyltransferase | ABEE + 2-Amino-4-hydroxy-6-hydroxymethyl-7-8-dihydropteridinediphosphate -> PPi + Dihydropteroate | cytosol | 2.5.1.15 | cpn:CPn0758 | -
rxn19488_c: 7,8-dihydrofolate synthetase | Dihydropteroate + ATP + L-Glutamate -> ADP + Phosphate + H+ + Dihydrofolate | cytosol | 6.3.2.12, 6.3.2.17 | cpn:CPn0760 | -
rxn30369_c: 2-Amino-4-hydroxy-6-hydroxymethyl-7,8-dihydropteridine:4- | ABEE + 6-hydroxymethyl dihydropterin <-> H2O + Dihydropteroate | cytosol | 2.5.1.15 | cpn:CPn0758 | -
rxn30129_c: Folylpolyglutamate synthase | ATP + L-Glutamate + Tetrahydrofolate <-> THF-L-glutamate + ADP + Phosphate + H+ | cytosol | 6.3.2.17 | cpn:CPn0760 | -
rxn15454_c: Tetrahydrofolyl-[Glu](n):L-glutamate gamma-ligase (ADP-forming) | ATP + L-Glutamate <-> ADP + Phosphate + THF-L-glutamate | cytosol | 6.3.2.17 | cpn:CPn0760 | -
rxn00302_c: Gtp 8,9-Hydrolase | H2O + GTP -> Formamidopyrimidine nucleoside triphosphate + H+ | cytosol | 3.5.4.16 | fhw:RN87_10640 | -
rxn03419_c: Formamidopyrimidine Nucleoside Triphosphate Amidohydrolase | H2O + Formamidopyrimidine nucleoside triphosphate <-> Formate + 2,5-Diaminopyrimidine nucleoside triphosphate + H+ | cytosol | 3.5.4.16 | fhw:RN87_10640 | -
rxn03421_c: 2,5-Diaminopyrimidine Nucleoside Triphosphate Mutase | 2,5-Diaminopyrimidine nucleoside triphosphate <-> 2,5-Diamino-6-(5'-triphosphoryl-3',4'-trihydroxy-2'-oxopentyl)- amino-4-oxopyrimidine | cytosol | 3.5.4.16 | fhw:RN87_10640 | -
rxn03174_c: 2-Amino-4-Hydroxy-6-(Erythro-1,2,3-Trihydroxypropyl) Dihydropteridine Triphosphate Hydrolase | 2,5-Diamino-6-(5'-triphosphoryl-3',4'-trihydroxy-2'-oxopentyl)- amino-4-oxopyrimidine -> 7,8-Dihydroneopterin 3'-triphosphate + H2O | cytosol | 3.5.4.16 | fhw:RN87_10640 | -